Nucleotide sugar metabolism in Escherichia coli 2719100
Subsystem of AGORA2 Escherichia coli 2719100, a genome-scale metabolic model of Escherichia coli 2719100, version 2.01. It holds 6 reactions and 15 genes.

1. GTP:alpha-D-glucose-1-phosphate guanylyltransferase (AGPGT)
   D-Glucose 1-phosphate + GTP + proton -> GDP-glucose + Diphosphate  (cytosol)
   Genes: WP_000011616.1 or EC2719100_RS06735

2. CDP-3,6-dideoxy-D-glucose 2-epimerase (DDOGE)
   CDP-3,6-dideoxy-D-glucose <-> CDP-3,6-dideoxy-D-mannose  (cytosol)
   Genes: WP_000866670.1 or EC2719100_RS23155

3. ADP:glucose-1-phosphate adenylyltransferase (G1PAT)
   ADP + D-Glucose 1-phosphate + proton <-> ADP alpha-D-glucoside(2-) + hydrogenphosphate  (cytosol)
   Genes: WP_001090361.1

4. Glucose-1-Phosphate Thymidylyltransferase (G1PTT), EC 2.7.7.24
   dTTP + D-Glucose 1-phosphate + proton -> dTDP-glucose(2-) + Diphosphate  (cytosol)
   Genes: EC2719100_RS23170 or EC2719100_RS03695 or WP_001383307.1 or EC2719100_RS13270
   MetaNetX MNXR69063

5. DTDPglucose 4, 6-Dehydratase (TDPGDH), EC 4.2.1.46
   dTDP-glucose(2-) -> dTDP-4-dehydro-6-deoxy-alpha-D-glucose(2-) + Water  (cytosol)
   Genes: WP_001383310.1 or WP_001226588.1 or EC2719100_RS13280 or EC2719100_RS23165
   MetaNetX MNXR5009

6. ATP:D-ribose-5-phosphate 1-phosphotransferase (R5PPT)
   ATP + alpha-D-Ribose 5-phosphate <-> ADP + proton + D-Ribose 1,5-bisphosphate  (cytosol)
   Genes: WP_000068078.1 or EC2719100_RS08740